Reactions with no subsystem in Streptococcus pneumoniae MLV 016
Subsystem of AGORA2 Streptococcus pneumoniae MLV 016, a genome-scale metabolic model of Streptococcus pneumoniae MLV 016, version 2.01. It holds 4 reactions and 5 genes.

1. ATP synthase (four protons for one ATP), EC 3.6.3.14
   ADP [cytosol] + 4 H+ [extracellular space] + phosphate [cytosol] -> ATP [cytosol] + H2O [cytosol] + 3 H+ [cytosol]
   Genes: SPMLV016_RS09400 and SPMLV016_RS09395 and unknown genes and SPMLV016_RS09405 and SPMLV016_RS09415 and unknown genes and SPMLV016_RS09410

2. Trimethylamine N-oxide reductase (menaquinol 8), EC 1.6.6.9
   H+ + Menaquinol 8 + Trimethylamine N-oxide -> H2O + Menaquinone 8 + trimethylamine  (cytosol)

3. bio1
   0.0079397 10-Formyltetrahydrofolate + 0.0079397 2-Demethylmenaquinone 8 + 0.0079397 5-Methyltetrahydrofolate + 0.0079397 acyl carrier protein + 0.0018061 Peptidoglycan polymer (n subunits) + 0.0079397 Adenosylcobalamin + 0.0018061 Anteisoheptadecanoyllipoteichoic acid (n=24), linked, unsubstituted + 0.0018061 Anteisoheptadecanoyllipoteichoic acid (n=24), linked, N-acetyl-D-glucosamine + 0.0018061 Anteisoheptadecanoyllipoteichoic acid (n=24), linked, D-alanine substituted + 0.0018061 Anteisoheptadecanoyllipoteichoic acid (n=24), linked, glucose substituted + 0.26756 L-alanine + 0.0079397 S-Adenosyl-L-methionine + 0.1934 L-arginine + 0.14833 L-asparagine + 0.14833 L-aspartate + 41.2914 ATP + 0.0079397 calcium(2+) + 0.0079397 Chloride + 0.0085871 cardiolipin (tetraoctadecanoyl, n-C18:0) + 0.0085871 cardiolipin (14-methyl-hexadecanoyl, anteiso-C17) + 0.0085871 cardiolipin (15-methyl-hexadecanoyl, iso-C17) + 0.0079397 CoA + 0.0079397 Co2+ + 0.026124 CTP + 0.0079397 Cu2+ + 0.056954 L-cysteine + 0.016153 dATP + 0.010724 dCTP + 0.010724 dGTP + DNA replication + 0.016153 dTTP + 0.0079397 FAD + 0.0079397 Fe2+ + 0.0079397 Fe3+ + 0.261 L-glutamine + 0.261 L-glutamate + 0.40933 Glycine + 0.0018061 glycerol teichoic acid (n=45), linked, unsubstituted + 0.0018061 glycerol teichoic acid (n=45), linked, D-ala substituted + 0.0018061 glycerol teichoic acid (n=45), linked, glucose substituted + 0.0079397 Reduced glutathione + 0.042403 GTP + 41.257 H+ + 0.081948 L-histidine + 0.0018061 Isoheptadecanoyllipoteichoic acid (n=24), linked, unsubstituted + 0.0018061 Isoheptadecanoyllipoteichoic acid (n=24), linked, N-acetyl-D-glucosamine + 0.0018061 Isoheptadecanoyllipoteichoic acid (n=24), linked, D-alanine substituted + 0.0018061 Isoheptadecanoyllipoteichoic acid (n=24), linked, glucose substituted + 0.27043 L-isoleucine + 0.0079397 potassium + 0.34746 L-leucine + 0.3237 L-lysine + 0.1135 L-methionine + 0.0079397 magnesium + 0.0079397 Mn2+ + 0.0079397 Menaquinone 8 + 0.0079397 NAD+ + 0.0079397 NADP+ + 0.0085871 phosphatidylethanolamine (dioctadecanoyl, n-C18:0) + 0.0085871 Phosphatidylethanolamine (14-methyl-hexadecanoyl, anteiso-C17) + 0.0085871 Phosphatidylethanolamine (15-methyl-hexadecanoyl, iso-C17) + 0.0085871 Phosphatidylglycerol (dioctadecanoyl, n-C18:0) + 0.0085871 Phosphatidylglycerol (14-methyl-hexadecanoyl, anteiso-C17) + 0.0085871 Phosphatidylglycerol (15-methyl-hexadecanoyl, iso-C17) + 0.17619 L-phenylalanine + 0.0079397 Protoheme + 0.16103 L-proline + Protein biosynthesis + 0.0079397 Putrescine + 0.0079397 Pyridoxal 5-phosphate + 0.0079397 Ubiquinone-8 + 0.0079397 Riboflavin + RNA transcription + 0.21675 L-serine + 0.0079397 Siroheme + 0.0079397 sulfate + 0.0079397 Spermidine + 0.0018061 Stearoyllipoteichoic acid (n=24), linked, unsubstituted + 0.0018061 Stearoyllipoteichoic acid (n=24), linked, N-acetyl-D-glucosamine + 0.0018061 Stearoyllipoteichoic acid (n=24), linked, D-alanine substituted + 0.0018061 Stearoyllipoteichoic acid (n=24), linked, glucose substituted + 0.0018061 minor teichoic acid (acetylgalactosamine glucose phosphate, n=30) + 0.0079397 5,6,7,8-Tetrahydrofolate + 0.0079397 Thiamine diphosphate + 0.18684 L-threonine + 0.054496 L-tryptophan + 0.11104 L-tyrosine + 0.0018061 Undecaprenyl diphosphate + 0.028225 UTP + 0.30772 L-valine + 0.0079397 Zinc -> 0.0072242 Peptidoglycan polymer (n-1 subunits) + 41.257 ADP + 0.0079397 apoprotein + Produced biomass + 0.0079397 Cobinamide + 0.0079397 5,6-Dimethylbenzimidazole + 45.354 H2O + 41.2491 phosphate + 0.1849 Diphosphate  (cytosol)

4. Trimethylamine N-oxide reductase (demethylmenaquinol 8), EC 1.6.6.9
   2-Demethylmenaquinol 8 + H+ + Trimethylamine N-oxide -> 2-Demethylmenaquinone 8 + H2O + trimethylamine  (cytosol)